Aminobenzoate degradation in Cronobacter sakazakii E764
Subsystem of AGORA2 Cronobacter sakazakii E764, a genome-scale metabolic model of Cronobacter sakazakii E764, version 2.01. It holds 3 reactions and 5 genes.

1. 4 hydroxybenzoate carboxy lyase phenol forming
   4-hydroxybenzoate + proton ⇌ Carbon dioxide + Phenol  (cytosol)
   Genes: WP_038878630.1 or UOK_RS0102975

2. 4-Nitrophenyl phosphate phosphohydrolase, EC 3.1.3.1, 3.1.3.2, 3.1.3.41
   4-nitrophenyl phosphate(2-) + Water → proton + hydrogenphosphate + 4-Hydroxynitrobenzene, p-Nitrophenol  (cytosol)
   Genes: yejM [WP_007890786.1] or WP_007797776.1

3. ATP:anthranilate N-adenylyltransferase
   anthranilate + ATP ⇌ N-Adenylylanthranilate + Diphosphate  (cytosol)
   Genes: UOK_RS0109480

Genes: WP_038878630.1, UOK_RS0102975, yejM, WP_007797776.1, UOK_RS0109480